Valine, leucine and isoleucine degradation - Chlamydia muridarum Nigg3 clone G28.38.1
KEGG pathway cmg00280
Organism: Chlamydia muridarum Nigg3 clone G28.38.1 (Prokaryotes > Bacteria > Chlamydiota > Chlamydia)
The steps and any description are KEGG's general ones. This genome's genes are matched to them by orthology.
Class: Metabolism > Amino acid metabolism

## Reactions
* 4-Methyl-2-oxopentanoate + Thiamin diphosphate => 3-Methyl-1-hydroxybutyl-ThPP. 4-Methyl-2-oxopentanoate + Thiamin diphosphate <=> 3-Methyl-1-hydroxybutyl-ThPP + CO2 (R07601, EC 1.2.4.4). Catalysed by 2-oxoisovalerate dehydrogenase E1 component: NC81_03130.
* 3-Methyl-1-hydroxybutyl-ThPP + Enzyme N6-(lipoyl)lysine <=> [Dihydrolipoyllysine-residue (2-methylpropanoyl)transferase] S-(3-methylbutanoyl)dihydrolipoyllysine + Thiamin diphosphate (R07602, EC 1.2.4.4). Catalysed by 2-oxoisovalerate dehydrogenase E1 component: NC81_03130.
* Enzyme N6-(dihydrolipoyl)lysine => Enzyme N6-(lipoyl)lysine. Enzyme N6-(dihydrolipoyl)lysine + NAD+ <=> Enzyme N6-(lipoyl)lysine + NADH + H+ (R07618, EC 1.8.1.4). Catalysed by dihydrolipoyl dehydrogenase: NC81_04290.
* L-Leucine <=> 4-Methyl-2-oxopentanoate. L-Leucine + H2O + NAD+ <=> 4-Methyl-2-oxopentanoate + Ammonia + NADH + H+ (R01088, EC 1.4.1.9). Catalysed by leucine dehydrogenase: NC81_00810.
* 3-Methyl-2-oxobutanoic acid + Thiamin diphosphate => 2-Methyl-1-hydroxypropyl-ThPP. 3-Methyl-2-oxobutanoic acid + Thiamin diphosphate <=> 2-Methyl-1-hydroxypropyl-ThPP + CO2 (R07599, EC 1.2.4.4). Catalysed by 2-oxoisovalerate dehydrogenase E1 component: NC81_03130.
* 2-Methyl-1-hydroxypropyl-ThPP + Enzyme N6-(lipoyl)lysine <=> [Dihydrolipoyllysine-residue (2-methylpropanoyl)transferase] S-(2-methylpropanoyl)dihydrolipoyllysine + Thiamin diphosphate (R07600, EC 1.2.4.4). Catalysed by 2-oxoisovalerate dehydrogenase E1 component: NC81_03130.
* (S)-3-Methyl-2-oxopentanoic acid + Thiamin diphosphate => 2-Methyl-1-hydroxybutyl-ThPP. (S)-3-Methyl-2-oxopentanoic acid + Thiamin diphosphate <=> 2-Methyl-1-hydroxybutyl-ThPP + CO2 (R07603, EC 1.2.4.4). Catalysed by 2-oxoisovalerate dehydrogenase E1 component: NC81_03130.
* Enzyme N6-(lipoyl)lysine + 2-Methyl-1-hydroxybutyl-ThPP => [Dihydrolipoyllysine-residue (2-methylpropanoyl)transferase] S-(2-methylbutanoyl)dihydrolipoyllysine + Thiamin diphosphate. 2-Methyl-1-hydroxybutyl-ThPP + Enzyme N6-(lipoyl)lysine <=> [Dihydrolipoyllysine-residue (2-methylpropanoyl)transferase] S-(2-methylbutanoyl)dihydrolipoyllysine + Thiamin diphosphate (R07604, EC 1.2.4.4). Catalysed by 2-oxoisovalerate dehydrogenase E1 component: NC81_03130.
* L-Valine <=> 3-Methyl-2-oxobutanoic acid. L-Valine + H2O + NAD+ <=> 3-Methyl-2-oxobutanoic acid + Ammonia + NADH + H+ (R01434, EC 1.4.1.9). Catalysed by leucine dehydrogenase: NC81_00810.
